A KEGG organism pathway
Organism: Metallosphaera sedula MJ1HA (Prokaryotes > Archaea > Thermoproteota > Metallosphaera)
Genes are placed on KEGG's reference pathway by orthology. The organism may not use every step.

[Reaction sequence 1]
(1) L-Glutamine => Carbamoyl phosphate. 2 ATP + L-Glutamine + HCO3- + H2O <=> 2 ADP + Orthophosphate + L-Glutamate + Carbamoyl phosphate (R00575, EC 6.3.5.5). Catalysed by carbamoyl-phosphate synthase large subunit: MJ1HA_2258; carbamoyl-phosphate synthase small subunit: MJ1HA_2257.
(2) Carbamoyl phosphate => N-Carbamoyl-L-aspartate. Carbamoyl phosphate + L-Aspartate <=> Orthophosphate + N-Carbamoyl-L-aspartate (R01397, EC 2.1.3.2). Catalysed by aspartate carbamoyltransferase catalytic subunit: MJ1HA_2232; aspartate carbamoyltransferase regulatory subunit: MJ1HA_2231.
(3) N-Carbamoyl-L-aspartate <=> (S)-Dihydroorotate. (S)-Dihydroorotate + H2O <=> N-Carbamoyl-L-aspartate (R01993, EC 3.5.2.3). Catalysed by dihydroorotase: MJ1HA_2229.
(4) (S)-Dihydroorotate <=> Orotate. (S)-Dihydroorotate + Fumarate <=> Orotate + Succinate (R01867, EC 1.3.98.1). Catalysed by dihydroorotate dehydrogenase (fumarate): MJ1HA_2228.
(5) Orotate + 5-Phospho-alpha-D-ribose 1-diphosphate <=> Orotidine 5'-phosphate. Orotidine 5'-phosphate + Diphosphate <=> Orotate + 5-Phospho-alpha-D-ribose 1-diphosphate (R01870, EC 2.4.2.10). Catalysed by orotate phosphoribosyltransferase: MJ1HA_2233.
(6) Orotidine 5'-phosphate => UMP. Orotidine 5'-phosphate <=> UMP + CO2 (R00965, EC 4.1.1.23). Catalysed by orotidine-5'-phosphate decarboxylase: MJ1HA_2234.

[Reaction sequence 2]
(1) UMP <=> UDP. ATP + UMP <=> ADP + UDP (R00158, EC 2.7.4.22). Catalysed by uridylate kinase: MJ1HA_2009.
(2) UDP <=> UTP. ATP + UDP <=> ADP + UTP (R00156, EC 2.7.4.6). Catalysed by nucleoside-diphosphate kinase: MJ1HA_0030.
(3) UTP => CTP. ATP + UTP + Ammonia <=> ADP + Orthophosphate + CTP (R00571, EC 6.3.4.2). Catalysed by CTP synthase: MJ1HA_0313. Alternatively: ATP + UTP + L-Glutamine + H2O <=> ADP + Orthophosphate + CTP + L-Glutamate (R00573, EC 6.3.4.2). Catalysed by CTP synthase: MJ1HA_0313.
(4) CTP <=> CDP. ATP + CDP <=> ADP + CTP (R00570, EC 2.7.4.6). Catalysed by nucleoside-diphosphate kinase: MJ1HA_0030.

[Reaction sequence 3]
(1) ADP => dADP. dADP + Thioredoxin disulfide + H2O <=> Thioredoxin + ADP (R02017, EC 1.17.4.1). Catalysed by ribonucleoside-diphosphate reductase alpha chain: MJ1HA_1960; ribonucleoside-diphosphate reductase beta chain: MJ1HA_1526.
(2) dADP => dATP. ATP + dADP <=> ADP + dATP (R01137, EC 2.7.4.6). Catalysed by nucleoside-diphosphate kinase: MJ1HA_0030.
(3) New starting compound: GDP => dGDP. dGDP + Thioredoxin disulfide + H2O <=> GDP + Thioredoxin (R02019, EC 1.17.4.1). Catalysed by ribonucleoside-diphosphate reductase alpha chain: MJ1HA_1960; ribonucleoside-diphosphate reductase beta chain: MJ1HA_1526.
(4) dGDP => dGTP. ATP + dGDP <=> ADP + dGTP (R01857, EC 2.7.4.6). Catalysed by nucleoside-diphosphate kinase: MJ1HA_0030.
(5) New starting compound: CDP => dCDP. dCDP + Thioredoxin disulfide + H2O <=> Thioredoxin + CDP (R02024, EC 1.17.4.1). Catalysed by ribonucleoside-diphosphate reductase alpha chain: MJ1HA_1960; ribonucleoside-diphosphate reductase beta chain: MJ1HA_1526.
(6) dCDP <=> dCTP. ATP + dCDP <=> ADP + dCTP (R02326, EC 2.7.4.6). Catalysed by nucleoside-diphosphate kinase: MJ1HA_0030.
(7) New starting compound: UDP => dUDP. dUDP + Thioredoxin disulfide + H2O <=> Thioredoxin + UDP (R02018, EC 1.17.4.1). Catalysed by ribonucleoside-diphosphate reductase alpha chain: MJ1HA_1960; ribonucleoside-diphosphate reductase beta chain: MJ1HA_1526.
(8) dUDP <=> dUTP. ATP + dUDP <=> ADP + dUTP (R02331, EC 2.7.4.6). Catalysed by nucleoside-diphosphate kinase: MJ1HA_0030.

[Reaction sequence 4 (genes listed for only part of it)]
(1) UDP => dUDP. Reaction R02018 (MJ1HA_1960, MJ1HA_1526), as in step 7 of reaction sequence 3.
(2) dUDP <=> dUTP. Reaction R02331 (MJ1HA_0030), as in step 8 of reaction sequence 3.
(3) dUTP => dUMP. Reaction R02100. No gene is listed for this step.
(4) dUMP => dTMP. 5,10-Methylenetetrahydrofolate + dUMP + NADPH + H+ <=> Tetrahydrofolate + dTMP + NADP+ (R06613, EC 2.1.1.148). Catalysed by thymidylate synthase (FAD): MJ1HA_2160.
(5) dTMP => dTDP. ATP + dTMP <=> ADP + dTDP (R02094, EC 2.7.4.9). Catalysed by dTMP kinase: MJ1HA_1072, MJ1HA_1073, MJ1HA_2306.
(6) dTDP <=> dTTP. ATP + dTDP <=> ADP + dTTP (R02093, EC 2.7.4.6). Catalysed by nucleoside-diphosphate kinase: MJ1HA_0030.

[Further reactions]
- Uracil => UMP. UMP + Diphosphate <=> Uracil + 5-Phospho-alpha-D-ribose 1-diphosphate (R00966, EC 2.4.2.9). Catalysed by uracil phosphoribosyltransferase: MJ1HA_0027.
- dUMP => dUDP. ATP + dUMP <=> ADP + dUDP (R02098, EC 2.7.4.9). Catalysed by dTMP kinase: MJ1HA_1072, MJ1HA_1073, MJ1HA_2306.
- CMP <=> CDP. ATP + CMP <=> ADP + CDP (R00512, EC 2.7.4.25). Catalysed by CMP/dCMP kinase: MJ1HA_0104.
- dCMP <=> dCDP. ATP + dCMP <=> ADP + dCDP (R01665, EC 2.7.4.25). Catalysed by CMP/dCMP kinase: MJ1HA_0104.
- 2'-Deoxy-5-hydroxymethylcytidine-5'-diphosphate => 2'-Deoxy-5-hydroxymethylcytidine-5'-triphosphate. 2'-Deoxy-5-hydroxymethylcytidine-5'-diphosphate + ATP <=> 2'-Deoxy-5-hydroxymethylcytidine-5'-triphosphate + ADP (R00139, EC 2.7.4.6). Catalysed by nucleoside-diphosphate kinase: MJ1HA_0030.
- Deoxycytidine => Deoxyuridine. Deoxycytidine + H2O <=> Deoxyuridine + Ammonia (R02485, EC 3.5.4.5). Catalysed by cytidine deaminase: MJ1HA_0026.
- dCTP => dUTP. dCTP + H2O <=> dUTP + Ammonia (R02325, EC 3.5.4.13). Catalysed by dCTP deaminase: MJ1HA_0230, MJ1HA_1603.
- Cytidine => Uridine. Cytidine + H2O <=> Uridine + Ammonia (R01878, EC 3.5.4.5). Catalysed by cytidine deaminase: MJ1HA_0026.

Name of this pathway: Pyrimidine metabolism - Metallosphaera sedula MJ1HA
KEGG pathway memj00240
Class: Metabolism > Nucleotide metabolism

[Modules complete in this genome]
- De novo pyrimidine biosynthesis, glutamine (+ PRPP) => UMP (M00051)
- Pyrimidine ribonucleotide biosynthesis, UMP => UDP/UTP,CDP/CTP (M00052)
- Deoxyribonucleotide biosynthesis, ADP/GDP/CDP/UDP => dATP/dGTP/dCTP/dUTP (M00053)
